De Novo Triacylglycerol Biosynthesis TG(16:0/14:1(9Z)/18:3(6Z,9Z,12Z)) (SMP0151903)

Organism: Bos taurus
Category: Metabolite Pathway / Metabolic
Propagated by homology from SMP0017778

Description
A triglyceride (TG, triacylglycerol, TAG, or triacylglyceride) is an ester derived from glycerol and three fatty acids. Triglycerides are the main constituents of body fat in humans and other animals, as well as vegetable fat. They are also present in the blood to enable the bidirectional transference of adipose fat and blood glucose from the liver, and are a major component of human skin oils. (Wikipedia) De novo biosynthesis of triglycerides is also known as the phosphatidic acid pathway, and it is mainly associated with the liver and adipose tissue. All membrane-localized enzymes are coloured dark green in the image. First, dihydroxyacetone phosphate (or glycerone phosphate) from glycolysis is used by the cytosolic enzyme glycerol-3-phosphate dehydrogenase [NAD(+)] to synthesize sn-glycerol 3-phosphate. Second, the mitochondrial outer membrane enzyme glycerol-3-phosphate acyltransferase esterifies an acyl-group to the sn-1 position of sn-glycerol 3-phosphate to form 1-acyl-sn-glycerol 3-phosphate (lysophosphatidic acid or LPA). The next three steps are localized to the endoplasmic reticulum membrane. The enzyme 1-acyl-sn-glycerol-3-phosphate acyltransferase converts LPA into phosphatidic acid (1,2-diacyl-sn-glycerol 3-phosphate) by esterifying an acyl-group to the sn-2 position of the glycerol backbone. Next, magnesium-dependent phosphatidate phosphatase catalyzes the conversion of phosphatidic acid into diacylglycerol. Last, the enzyme diacylglycerol O-acyltransferase synthesizes triacylglycerol from diacylglycerol and a fatty acyl-CoA.

Reactions among these elements
1. Dihydroxyacetone phosphate + NADH => Glycerol 3-phosphate + NAD; catalyst: Glycerol-3-phosphate dehydrogenase [NAD(+)], cytoplasmic (GPD1)
2. LysoPA(16:0/0:0) + Myristoleoyl-CoA => Coenzyme A + PA(16:0/14:1(9Z)); catalyst: 1-Acyl-sn-glycerol-3-phosphate acyltransferase
3. PA(16:0/14:1(9Z)) + Water => DG(16:0/14:1(9Z)/0:0) + Phosphate; catalyst: Phosphatidate phosphatase
4. DG(16:0/14:1(9Z)/0:0) + γ-Linolenoyl-CoA => TG(16:0/14:1(9Z)/18:3(6Z,9Z,12Z)) + Coenzyme A; catalyst: Diacylglycerol O-acyltransferase

Proteins
Glycerol-3-phosphate dehydrogenase [NAD(+)], cytoplasmic (GPD1, Q5EA88)

Metabolites
Coenzyme A; DG(16:0/14:1(9Z)/0:0); Dihydroxyacetone phosphate; Glycerol 3-phosphate; Hydrogen Ion; LysoPA(16:0/0:0); Myristoleoyl-CoA; NAD; NADH; PA(16:0/14:1(9Z)); Phosphate; TG(16:0/14:1(9Z)/18:3(6Z,9Z,12Z)); Water; γ-Linolenoyl-CoA

References
PMID 16305752, PMID 16276094, PMID 11860120, PMID 19393038, PMID 11827942, PMID 12077321